One subsystem of Path2Models BMID000000142704, a genome-scale metabolic model of Streptococcus suis (strain GZ1): 19 reactions and 20 genes.
The model assigns no subsystems; reactions are grouped by the KEGG pathway of their KEGG reaction, so a group may be only a fragment of its pathway. Arrows are two-way because the pipeline did not curate directions.

1. D-fructose-1,6-bisphosphate D-glyceraldehyde-3-phosphate-lyase (glycerone-phosphate-forming), EC 4.1.2.13
   D-fructofuranose 1,6-bisphosphate(4-) <=> D-glyceraldehyde 3-phosphate + glycerone phosphate  (intracellular)
   Genes: SSGZ1_0309

2. 2-dehydro-3-deoxy-D-gluconate-6-phosphate D-glyceraldehyde-3-phosphate-lyase, EC 4.1.2.-, 4.1.2.14
   pyruvate + D-glyceraldehyde 3-phosphate <=> 2-dehydro-3-deoxy-6-phosphonato-D-gluconate(3-)  (intracellular)
   Genes: SSGZ1_1021 or SSGZ1_1078

3. ATP:2-dehydro-3-deoxy-D-gluconate 6-phosphotransferase, EC 2.7.1.45
   H(+) + 2-dehydro-3-deoxy-6-phosphonato-D-gluconate(3-) + ADP <=> ATP + 2-dehydro-3-deoxy-D-gluconate  (intracellular)
   Genes: SSGZ1_1024 or SSGZ1_1079

4. 2-deoxy-D-ribose-5-phosphate acetaldehyde-lyase (D-glyceraldehyde-3-phosphate-forming), EC 4.1.2.4
   D-glyceraldehyde 3-phosphate + acetaldehyde <=> 2-deoxy-D-ribofuranose 5-phosphate(2-)  (intracellular)
   Genes: SSGZ1_0956

5. 2-deoxy-D-ribose 1-phosphate 1,5-phosphomutase, EC 5.4.2.7
   2-deoxy-alpha-D-ribose 1-phosphate(2-) <=> 2-deoxy-D-ribofuranose 5-phosphate(2-)  (intracellular)
   Genes: SSGZ1_1283

6. Sedoheptulose-7-phosphate:D-glyceraldehyde-3-phosphate glycolaldehyde transferase, EC 2.2.1.1
   sedoheptulose 7-phosphate(2-) + D-glyceraldehyde 3-phosphate <=> D-xylulose 5-phosphate(2-) + D-ribose 5-phosphate  (intracellular)
   Genes: SSGZ1_0175 or SSGZ1_0176 or SSGZ1_1865

7. ATP:D-ribose-5-phosphate diphosphotransferase, EC 2.7.6.1
   H(+) + AMP + 5-phosphoribosyl diphosphate <=> ATP + D-ribose 5-phosphate  (intracellular)
   Genes: SSGZ1_0020 or SSGZ1_0939

8. D-Ribose 1,5-phosphomutase, EC 5.4.2.2, 5.4.2.7
   alpha-D-ribose 1-phosphate(2-) <=> D-ribose 5-phosphate  (intracellular)
   Genes: SSGZ1_1283 or SSGZ1_0675

9. D-ribose-5-phosphate aldose-ketose-isomerase, EC 5.3.1.20, 5.3.1.6
   D-ribulose 5-phosphate(2-) <=> D-ribose 5-phosphate  (intracellular)
   Genes: SSGZ1_1284

10. D-Ribulose-5-phosphate 3-epimerase, EC 5.1.3.1
   D-xylulose 5-phosphate(2-) <=> D-ribulose 5-phosphate(2-)  (intracellular)
   Genes: SSGZ1_1809

11. 6-phospho-D-gluconate:NADP+ 2-oxidoreductase (decarboxylating), EC 1.1.1.-, 1.1.1.44
   CO(2) + D-ribulose 5-phosphate(2-) + NADPH <=> 6-phosphonatooxy-D-gluconate + NADP(+)  (intracellular)
   Genes: SSGZ1_1562

12. 6-Phospho-D-glucono-1,5-lactone lactonohydrolase, EC 3.1.1.31
   H2O + 6-O-phosphono-D-glucono-1,5-lactone <=> H(+) + 6-phosphonatooxy-D-gluconate  (intracellular)
   Genes: SSGZ1_1329

13. D-glucose-6-phosphate:NADP+ 1-oxidoreductase, EC 1.1.1.49
   H(+) + 6-O-phosphono-D-glucono-1,5-lactone + NADPH <=> NADP(+) + beta-D-glucose 6-phosphate(2-)  (intracellular)
   Genes: SSGZ1_1043

14. alpha-D-Glucose 6-phosphate ketol-isomerase, EC 5.1.3.15, 5.3.1.9
   alpha-D-glucose 6-phosphate(2-) <=> beta-D-glucose 6-phosphate(2-)  (intracellular)
   Genes: SSGZ1_1862

15. D-Fructose 6-phosphate:D-glyceraldehyde-3-phosphate glycolaldehyde transferase, EC 2.2.1.1
   D-xylulose 5-phosphate(2-) + D-erythrose 4-phosphate(2-) <=> D-glyceraldehyde 3-phosphate + beta-D-fructofuranose 6-phosphate(2-)  (intracellular)
   Genes: SSGZ1_0175 or SSGZ1_0176 or SSGZ1_1865

16. ATP:D-fructose-6-phosphate 1-phosphotransferase, EC 2.7.1.11
   H(+) + D-fructofuranose 1,6-bisphosphate(4-) + ADP <=> ATP + beta-D-fructofuranose 6-phosphate(2-)  (intracellular)
   Genes: SSGZ1_0534

17. alpha-D-Glucose 6-phosphate ketol-isomerase, EC 5.3.1.9
   beta-D-fructofuranose 6-phosphate(2-) <=> alpha-D-glucose 6-phosphate(2-)  (intracellular)
   Genes: SSGZ1_1862

18. D-Fructose-1,6-bisphosphate 1-phosphohydrolase, EC 3.1.3.11
   H2O + D-fructofuranose 1,6-bisphosphate(4-) <=> beta-D-fructofuranose 6-phosphate(2-) + phosphate  (intracellular)
   Genes: SSGZ1_0534

19. ADP:D-fructose-6-phosphate 1-phosphotransferase, EC 2.7.1.146
   H(+) + AMP + D-fructofuranose 1,6-bisphosphate(4-) <=> ADP + beta-D-fructofuranose 6-phosphate(2-)  (intracellular)
   Genes: SSGZ1_0534

Subsystem: Pentose phosphate pathway